AGORA 1.03 Plesiomonas shigelloides 302-73: Nitrogen metabolism
Organism: Plesiomonas shigelloides 302-73
9 reactions and 19 genes.

- Menaquinol 8 [cytosol] + Nitrate [extracellular space] -> H2O [extracellular space] + Menaquinone 8 [cytosol] + Nitrite [extracellular space]. Respiratory nitrate reductase, periplasmic (Menaquinol), encoded by 1315976.3.peg.293 and 1315976.3.peg.294 and 1315976.3.peg.295 and 1315976.3.peg.296 and 1315976.3.peg.297 and 1315976.3.peg.298 and 1315976.3.peg.299.
- 2 H+ [extracellular space] + 3 Menaquinol 8 [cytosol] + Nitrite [extracellular space] -> 2 H2O [extracellular space] + 3 Menaquinone 8 [cytosol] + Ammonium [extracellular space]. Ammonia-forming cytochrome c nitrite reductase, periplasmic (Menaquinol), encoded by 1315976.3.peg.1908 and 1315976.3.peg.1909 and 1315976.3.peg.1910 and 1315976.3.peg.1911 and 1315976.3.peg.1912.
- 2 H+ [extracellular space] + Nitrite [extracellular space] + 3 Ubiquinol-8 [cytosol] -> 2 H2O [extracellular space] + Ammonium [extracellular space] + 3 Ubiquinone-8 [cytosol]. Ammonia-forming cytochrome c nitrite reductase, periplasmic (Ubiquinol), encoded by 1315976.3.peg.1908 and 1315976.3.peg.1909 and 1315976.3.peg.1910 and 1315976.3.peg.1911 and 1315976.3.peg.1912.
- Nitrate [extracellular space] + Ubiquinol-8 [cytosol] -> H2O [extracellular space] + Nitrite [extracellular space] + Ubiquinone-8 [cytosol]. Respiratory nitrate reductase, periplasmic (Ubiquinol), encoded by 1315976.3.peg.293 and 1315976.3.peg.294 and 1315976.3.peg.295 and 1315976.3.peg.296 and 1315976.3.peg.297 and 1315976.3.peg.298 and 1315976.3.peg.299.
- NADH + 2 Nitric oxide + 2 O2 -> H+ + NAD+ + 2 Nitrate in the cytosol. nitric oxide dioxygenase (EC 1.14.12.17), encoded by g.31988.CDS.3087.
- 2 H+ [cytosol] + Nitrate [cytosol] + Ubiquinol-8 [cytosol] -> H2O [cytosol] + 2 H+ [extracellular space] + Nitrite [cytosol] + Ubiquinone-8 [cytosol]. Nitrate reductase (Ubiquinol-8), encoded by g.31988.CDS.376 or (g.31988.CDS.87 and g.31988.CDS.228 and g.31988.CDS.864 and g.31988.CDS.602).
- 2 H+ [cytosol] + Menaquinol 8 [cytosol] + Nitrate [cytosol] -> H2O [cytosol] + 2 H+ [extracellular space] + Menaquinone 8 [cytosol] + Nitrite [cytosol]. Nitrate reductase (Menaquinol-8), encoded by g.31988.CDS.376.
- H+ + NADPH + Nitrate -> H2O + NADP+ + Nitrite in the cytosol. nitrate reductase NADPH, encoded by g.31988.CDS.1025.
- NADPH + 2 Nitric oxide + 2 O2 -> H+ + NADP+ + 2 Nitrate in the cytosol. nitric oxide dioxygenase (EC 1.14.12.17), encoded by g.31988.CDS.3087.